Citrate cycle (TCA cycle) in an organism or community that the file does not name
Subsystem of Muricomes_sp000509105_MODEL (pavan-kumar-s/community_modelling), a genome-scale metabolic model of an organism or community that the file does not name. It holds 7 reactions and 8 genes.
The model file names no subsystems; reactions are grouped by the subsystem or pathway that their identifiers have in BiGG, VMH, KEGG or MetaCyc, so a group may be only a fragment of its pathway.

reaction | equation | compartment | EC | gene rule | PMID
rxn00799_c0: (S)-malate hydro-lyase (fumarate-forming) | L-Malate ⇌ H2O + Fumarate | cytosol | 4.2.1.2 | Muricomes_sp000509105.CDS.1098 or Muricomes_sp000509105.CDS.1097 | -
rxn01387_c0: Isocitrate:NADP+ oxidoreductase (decarboxylating) | NADP + Isocitrate ⇌ NADPH + H+ + Oxalosuccinate | cytosol | 1.1.1.42 | Muricomes_sp000509105.CDS.2134 | -
rxn00199_c0: oxalosuccinate carboxy-lyase (2-oxoglutarate-forming) | H+ + Oxalosuccinate → CO2 + 2-Oxoglutarate | cytosol | 1.1.1.42, 4.1.1.- | Muricomes_sp000509105.CDS.2134 | -
rxn14048_c0: 2-oxoglutarate:ferredoxin oxidoreductase (decarboxylating) | CoA + 2-Oxoglutarate + 2 Oxidizedferredoxin → CO2 + H+ + Succinyl-CoA + 2 Reducedferredoxin | cytosol | 1.2.7.3 | Muricomes_sp000509105.CDS.2455 or Muricomes_sp000509105.CDS.2457 | -
rxn01388_c0: isocitrate hydro-lyase (cis-aconitate-forming) | Isocitrate ⇌ H2O + cis-Aconitate | cytosol | 4.2.1.3 | Muricomes_sp000509105.CDS.967 | -
rxn00974_c0: citrate hydro-lyase (cis-aconitate-forming) | Citrate ⇌ H2O + cis-Aconitate | cytosol | 4.2.1.3, 4.2.1.4 | Muricomes_sp000509105.CDS.967 | -
rxn00256_c0: acetyl-CoA:oxaloacetate C-acetyltransferase (thioester-hydrolysing) | H2O + Acetyl-CoA + Oxaloacetate → CoA + H+ + Citrate | cytosol | 2.3.3.1, 2.3.3.16, 2.3.3.3, 4.1.3.7 | Muricomes_sp000509105.CDS.959 or Muricomes_sp000509105.CDS.2132 | -

Genes: Muricomes_sp000509105.CDS.2134, Muricomes_sp000509105.CDS.1098, Muricomes_sp000509105.CDS.1097, Muricomes_sp000509105.CDS.967, Muricomes_sp000509105.CDS.959, Muricomes_sp000509105.CDS.2132, Muricomes_sp000509105.CDS.2455, Muricomes_sp000509105.CDS.2457